KBase model GCF_000266945.1: Exchange and demand reactions
Organism: Desulfomonile tiedjei DSM 6799
86 reactions.

Boundary reactions, extracellular space, leaves the system: Gly-Gln; Amylotriose; Gly-Cys; D-Mannitol; Sulfoacetate; hexanesulfonate; Acetoacetate; Gly-Met; Taurine; Spermidine; Maltohexaose; L-Cysteate; gly-asp-L; Vitamin B12; N-Acetyl-D-glucosamine; Fumarate; Butyrate; Gly-Phe; Thyminose; Glycerol-3-phosphate; Isethionate; Sorbitol; Hg2+; Sucrose; Maltose; Nitrite; MOPS; Ala-His; Ursin; Cys-Gly; L-Valine; Ala-Gln; Cd2+; Cbl; L-alanylglycine; Ala-Leu; GLUM; Pb; CO2; Succinate; Vitamin B12r; Gly-Tyr; methanesulfonate; ala-L-asp-L; Gly-Leu; ala-L-glu-L; Nitrate; gly-glu-L; met-L-ala-L; L-Leucine; D-Ribose; gly-pro-L; PPi; Putrescine; TRHL; ethanesulfonate; Salicin; L-Isoleucine; Dulcose; D-Mannose; L-Lactate; butanesulfonate; ala-L-Thr-L; gly-asn-L; D-Fructose.
Boundary reactions, extracellular space, both ways: Fe2+; Ca2+; O2; H+; Sulfate; Mn2+; Cl-; fe3; K+; Co2+; Phosphate; Cu2+; Zn2+; Mg; D-Glucose; NH3; Na+; H2O.
Boundary reactions, cytosol, leaves the system: Biomass; glycogen(n-1); S-Adenosyl-4-methylthio-2-oxobutanoate.